One subsystem of The Consensus Genome-Scale Metabolic Model of Yeast (cumbof/muODE), a genome-scale metabolic model of Saccharomyces cerevisiae S288C: 6 reactions and 1 gene.

1. leukotriene A4 hydrolase, EC 3.3.2.6
   H2O + leukotriene A4 <-> (5S,6S)-di-HETE  (cytoplasm)
   Genes: LAP2 [YNL045W]
   Evidence: PMID 11601994

2. leukotriene A4 hydrolase, EC 3.3.2.6
   H2O + leukotriene A4 <-> (5S,6S)-di-HETE  (nucleus)
   Genes: LAP2 [YNL045W]
   Evidence: PMID 11601994

3. leukotriene A4 hydrolase, EC 3.3.2.6
   H2O + leukotriene A4 <-> Delta(6)-trans,Delta(8)-cis-leukotriene B4  (cytoplasm)
   Genes: LAP2 [YNL045W]
   Evidence: PMID 11601994

4. leukotriene A4 hydrolase, EC 3.3.2.6
   H2O + leukotriene A4 <-> Delta(6)-trans,Delta(8)-cis-leukotriene B4  (nucleus)
   Genes: LAP2 [YNL045W]
   Evidence: PMID 11601994

5. leukotriene A4 hydrolase, EC 3.3.2.6
   H2O + leukotriene A4 <-> leukotriene B4  (cytoplasm)
   Genes: LAP2 [YNL045W]
   Evidence: PMID 11601994

6. leukotriene A4 hydrolase, EC 3.3.2.6
   H2O + leukotriene A4 <-> leukotriene B4  (nucleus)
   Genes: LAP2 [YNL045W]
   Evidence: PMID 11601994

Subsystem: Arachidonic acid metabolism